Cardiolipin Biosynthesis CL(10:0/i-13:0/i-18:0/22:0) (SMP0180980)

Organism: Homo sapiens
Category: Metabolic

Summary:
Cardiolipin (CL) is an important component of the inner mitochondrial membrane where it constitutes about 20% of the total lipid composition. It is essential for the optimal function of numerous enzymes that are involved in mitochondrial energy metabolism (Wikipedia). Cardiolipin biosynthesis occurs mainly in the mitochondria, but there also exists an alternative synthesis route for CDP-diacylglycerol that takes place in the endoplasmic reticulum. This second route may supplement this pathway. All membrane-localized enzymes are coloured dark green in the image. First, dihydroxyacetone phosphate (or glycerone phosphate) from glycolysis is used by the cytosolic enzyme glycerol-3-phosphate dehydrogenase [NAD(+)] to synthesize sn-glycerol 3-phosphate. Second, the mitochondrial outer membrane enzyme glycerol-3-phosphate acyltransferase esterifies an acyl-group to the sn-1 position of sn-glycerol 3-phosphate to form 1-acyl-sn-glycerol 3-phosphate (lysophosphatidic acid or LPA). Third, the enzyme 1-acyl-sn-glycerol-3-phosphate acyltransferase converts LPA into phosphatidic acid (PA or 1,2-diacyl-sn-glycerol 3-phosphate) by esterifying an acyl-group to the sn-2 position of the glycerol backbone. PA is then transferred to the inner mitochondrial membrane to continue cardiolipin synthesis. Fourth, magnesium-dependent phosphatidate cytidylyltransferase catalyzes the conversion of PA into CDP-diacylglycerol. Fifth, CDP-diacylglycerol--glycerol-3-phosphate 3-phosphatidyltransferase synthesizes phosphatidylglycerophosphate (PGP). Sixth, phosphatidylglycerophosphatase and protein-tyrosine phosphatase dephosphorylates PGP to form phosphatidylglycerol (PG). Last, cardiolipin synthase catalyzes the synthesis of cardiolipin by transferring a phosphatidyl group from a second CDP-diacylglycerol to PG. It requires a divalent metal cation cofactor.

References:
PMID 16678169, PMID 21173190, PMID 22409430, PMID 16460752, PMID 24549054, PMID 7772607, PMID 14702039, PMID 17974005